One subsystem of KBase model GCF_000815025.1, a genome-scale metabolic model of Coxiella endosymbiont of Amblyomma americanum: 8 reactions and 6 genes.
The model file names no subsystems; reactions are grouped by the subsystem or pathway that their identifiers have in BiGG, VMH, KEGG or MetaCyc, so a group may be only a fragment of its pathway.

reaction | equation | compartment | EC | gene rule | PMID
ATP:NAD+ 2'-phosphotransferase | ATP + NAD ⇌ NADP + ADP + H+ | cytosol | 2.7.1.23 | Z664_RS02030 | -
L-aspartate:oxygen oxidoreductase | O2 + L-Aspartate → H2O2 + H+ + Iminoaspartate | cytosol | 1.4.3.16 | Z664_RS01330 | -
glycerone phosphate:iminosuccinate alkyltransferase (cyclizing) | Glycerone-phosphate + Iminoaspartate → 2 H2O + Phosphate + Quinolinate | cytosol | 2.5.1.72 | Z664_RS02760 | -
Nicotinate-nucleotide:pyrophosphate phosphoribosyltransferase (carboxylating) | H+ + PRPP + Quinolinate → CO2 + PPi + Nicotinate ribonucleotide | cytosol | 2.4.2.19 | Z664_RS01315 | -
ATP:nicotinamide-nucleotide adenylyltransferase | ATP + Nicotinate ribonucleotide ⇌ PPi + Deamido-NAD | cytosol | 2.7.7.1, 2.7.7.18 | Z664_RS02810 | -
Deamido-NAD+:L-glutamine amido-ligase (AMP-forming) | H2O + ATP + L-Glutamine + Deamido-NAD → NAD + PPi + AMP + L-Glutamate + 2 H+ | cytosol | 6.3.5.1 | Z664_RS02290 | -
deamido-NAD+:ammonia ligase (AMP-forming) | ATP + NH3 + Deamido-NAD → NAD + PPi + AMP + 2 H+ | cytosol | 6.3.1.5, 6.3.5.1 | Z664_RS02290 | -
Nicotinate D-ribonucleotide:diphosphate phosphoribosyltransferase | PRPP + Niacin → PPi + Nicotinate ribonucleotide | cytosol | 2.4.2.11 | - | -

Subsystem: Nicotinate and nicotinamide metabolism